AGORA 1.03 Shigella dysenteriae Sd197: Butanoate metabolism
Organism: Shigella dysenteriae Sd197
6 reactions and 6 genes.

- (S)-3-hydroxybutanoyl-CoA(4-) <=> (R)-3-hydroxybutanoyl-CoA(4-) in the cytosol. (S)-3-Hydroxybutanoyl-coa[c] 3-epimerase, encoded by (g.231.peg.4233 or g.231.peg.2265) or (g.231.peg.2265 or g.231.peg.4233).
- Acetoacetyl-CoA + acetate <=> acetoacetate + Acetyl-CoA in the cytosol. Acetyl-CoA:acetoacetyl-CoA transferase, reversible, encoded by (g.231.peg.130 or g.231.peg.1502) and unknown gene.
- acetate + Butanoyl-CoA <=> Acetyl-CoA + butyrate in the cytosol. Acetyl-CoA:butyrate-CoA transferase, reversible, encoded by (g.231.peg.130 or g.231.peg.1502) and unknown gene.
- crotonoyl-CoA(4-) + H+ + NADH <=> Butanoyl-CoA + NAD+ in the cytosol. acyl-CoA dehydrogenase (butanoyl-CoA) (EC 1.3.1.44, 1.3.1.9, 1.3.99.2), encoded by g.231.peg.1515.
- H2O + NAD+ + Succinic semialdehyde <=> 2 H+ + NADH + Succinate in the cytosol. succinate-semialdehyde dehydrogenase (NAD), reversible, encoded by g.231.peg.1610.
- H2O + NADP+ + Succinic semialdehyde <=> 2 H+ + NADPH + Succinate in the cytosol. succinate-semialdehyde dehydrogenase (NADP), reversible, encoded by g.231.peg.1610.

Genes: g.231.peg.4233, g.231.peg.2265, g.231.peg.130, g.231.peg.1502, g.231.peg.1515, g.231.peg.1610